Model Exported from COBRA Toolbox (yms-xjtu/gsmmv1): Lipopolysaccharide biosynthesis
Organism: an organism or community that the file does not name
9 reactions and 8 genes.

1. (R)-3-Hydroxytetradecanoly-[acyl-carrier-protein]:UDP-N-acetyl-glucosamine 3-O-(3-hydroxytetradecanoyl)transferase (rxn06729_c0), EC 2.3.1.129
   HMA + UDP-N-acetylglucosamine => ACP + UDP-3-O-(beta-hydroxymyristoyl)-N-acetylglucosamine  (cytosol)
   Genes: TX73_RS15085
   KEGG R04567

2. UDP-3-O-[(3R)-3-hydroxymyristoyl]-N-acetylglucosamine amidohydrolase (rxn03146_c0), EC 3.5.1.108
   H2O + UDP-3-O-(beta-hydroxymyristoyl)-N-acetylglucosamine => Acetate + UDP-3-O-(beta-hydroxymyristoyl)-D-glucosamine  (cytosol)
   Genes: TX73_RS18250
   KEGG R04587

3. (3R)-3-hydroxymyristoyl-[acyl-carrier protein]:UDP-3-O-[(3R)-3-hydroxymyristoyl]-alpha-D-glucosamine N-acetyltransferase (rxn06723_c0), EC 2.3.1.191
   HMA + UDP-3-O-(beta-hydroxymyristoyl)-D-glucosamine => H+ + ACP + UDP-2,3-bis(3-hydroxytetradecanoyl)glucosamine  (cytosol)
   Genes: TX73_RS15095
   KEGG R04550

4. UDP-2,3-bis[(3R)-3-hydroxymyristoyl]-alpha-D-glucosamine 2,3-bis[(3R)-3-hydroxymyristoyl]-beta-D-glucosaminyl 1-phosphate phosphohydrolase (rxn03130_c0), EC 3.6.1.54
   H2O + UDP-2,3-bis(3-hydroxytetradecanoyl)glucosamine => 2 H+ + UMP + Lipid X  (cytosol)
   Genes: TX73_RS15080
   KEGG R04549

5. UDP-2,3-bis(3-hydroxytetradecanoyl)glucosamine:2,3-bis-(3-hydroxytetradecanoyl)-alpha-D-glucosaminyl-1-phosphate 2,3-bis(3-hydroxytetradecanoyl)-glucosaminyltransferase (rxn03159_c0), EC 2.4.1.182
   UDP-2,3-bis(3-hydroxytetradecanoyl)glucosamine + Lipid X => UDP + Lipid A disaccharide  (cytosol)
   Genes: TX73_RS15075
   KEGG R04606

6. ATP:2,3,2',3'-tetrakis(3-hydroxytetradecanoyl)-D-glucosaminyl-beta-D-1,6-glucosaminyl-alpha-phosphate 4-O'-phosphotransferase (rxn03181_c0), EC 2.7.1.130
   ATP + Lipid A disaccharide => ADP + H+ + Lipid IV(A)  (cytosol)
   Genes: TX73_RS05950
   KEGG R04657

7. CMP-3-deoxy-D-manno-oct-2-ulosonate:lipid IVA 3-deoxy-D-manno-oct-2-ulosonate transferase (rxn03182_c0), EC 2.4.99.12
   CMP-KDO + Lipid IV(A) => CMP + H+ + KDO-lipid IV(A)  (cytosol)
   Genes: TX73_RS05945
   KEGG R04658

8. CMP-3-deoxy-D-manno-oct-2-ulosonate:(KDO)-lipid IVA 3-deoxy-D-manno-oct-2-ulosonate transferase (rxn03439_c0), EC 2.4.99.13
   CMP-KDO + KDO-lipid IV(A) => CMP + H+ + kdo2-lipid iva  (cytosol)
   Genes: TX73_RS15085
   KEGG R05074

9. Endotoxin Synthesis (lauroyl transferase) (rxn06865_c0), EC 2.3.1.241
   Dodecanoyl-ACP + kdo2-lipid iva => ACP + Lauroyl-KDO2-lipid IV(A)  (cytosol)
   Genes: TX73_RS10395
   KEGG R05146

Genes: TX73_RS15085, TX73_RS18250, TX73_RS15095, TX73_RS15080, TX73_RS15075, TX73_RS05950, TX73_RS05945, TX73_RS10395